synechocystis (wbryant/incognito): Pyrimidine metabolism
Organism: Synechocystis sp. PCC 6803
27 reactions and 20 genes.

1. thymidylate synthase (TMDS), EC 2.1.1.148
   5,10-Methylenetetrahydrofolate + dUMP → 7,8-Dihydrofolate + dTMP  (cytosol)
   Genes: sll1635

2. dTMP kinase (DTMPK), EC 2.7.4.9
   ATP + dTMP ⇌ ADP + dTDP  (cytosol)
   Genes: slr0379

3. nucleoside-diphosphate kinase (ATP_dTDP) (NDPK4), EC 2.7.4.6
   ATP + dTDP ⇌ ADP + dTTP  (cytosol)
   Genes: sll1852

4. nucleoside-diphosphate kinase (ATP_UDP) (NDPK2), EC 2.7.4.6
   ATP + UDP ⇌ ADP + UTP  (cytosol)
   Genes: sll1852

5. CTP synthase (glutamine) (CTPS2), EC 6.3.4.2
   ATP + H2O + L-Glutamine + UTP → ADP + 2 H+ + Phosphate + L-Glutamate + CTP  (cytosol)
   Genes: sll1443

6. nucleoside-diphosphate kinase (ATP_CDP) (NDPK3), EC 2.7.4.6
   ATP + CDP ⇌ ADP + CTP  (cytosol)
   Genes: sll1852

7. dCTP deaminase (DCTPD2), EC 3.5.4.13
   H+ + H2O + CTP → Ammonium + UTP  (cytosol)
   Genes: sll1258

8. CTP synthase (NH3) (CTPS1), EC 6.3.4.2
   ATP + Ammonium + UTP → ADP + 2 H+ + Phosphate + CTP  (cytosol)
   Genes: sll1443

9. dihydroorotase (DHORTS), EC 3.5.2.3
   H2O + (S)-Dihydroorotate ⇌ H+ + N-Carbamoyl-L-aspartate  (cytosol)
   Genes: (sll1018) or (slr0406)

10. purine-nucleoside phosphorylase (Adenosine) (PUNP1), EC 2.4.2.1
   Phosphate + Adenosine ⇌ Adenine + alpha-D-Ribose 1-phosphate  (cytosol)

11. thymidine kinase (ATP_thymidine) (TMDK1), EC 2.7.1.21
   ATP + Thymidine → ADP + H+ + dTMP  (cytosol)
   Genes: slr0379

12. dihydoorotic acid dehydrogenase (DHORD), EC 1.3.3.1
   O2 + (S)-Dihydroorotate ⇌ Hydrogen peroxide + Orotate  (cytosol)
   Genes: slr1418

13. orotate phosphoribosyltransferase (ORPT), EC 2.4.2.10
   Diphosphate + Orotidine 5'-phosphate ⇌ 5-Phospho-alpha-D-ribose 1-diphosphate + Orotate  (cytosol)
   Genes: slr0185

14. uracil phosphoribosyltransferase (UPPRT), EC 2.4.2.9
   5-Phospho-alpha-D-ribose 1-diphosphate + Uracil → Diphosphate + UMP  (cytosol)
   Genes: (sll1035) or (sll0368)

15. UMP kinase (UMPK), EC 2.7.4.14
   ATP + UMP ⇌ ADP + UDP  (cytosol)
   Genes: sll1249

16. cytidylate kinase (CMP) (CYTK1), EC 2.7.4.14
   ATP + CMP ⇌ ADP + CDP  (cytosol)
   Genes: sll1249

17. ribonucleoside-diphosphate reductase (CDP) (RNDR3), EC 1.17.4.1
   CDP + Reduced thioredoxin → H2O + dCDP + Oxidized thioredoxin  (cytosol)
   Genes: slr1164 and slr0591

18. nucleoside-diphosphate kinase (ATP_dCDP) (NDPK7), EC 2.7.4.6
   ATP + dCDP ⇌ ADP + dCTP  (cytosol)
   Genes: sll1852

19. dCTP deaminase (DCTPD), EC 3.5.4.13
   H+ + H2O + dCTP → Ammonium + dUTP  (cytosol)
   Genes: sll1258

20. nucleoside-diphosphate kinase (ATP_dUDP) (NDPK6), EC 2.7.4.6
   ATP + dUDP ⇌ ADP + dUTP  (cytosol)
   Genes: sll1852

21. thioredoxin reductase (NADPH) (TRDR), EC 1.8.1.9
   H+ + NADPH + Oxidized thioredoxin → NADP+ + Reduced thioredoxin  (cytosol)
   Genes: slr0600

22. ribonucleoside-diphosphate reductase (UDP) (RNDR4), EC 1.17.4.1
   UDP + Reduced thioredoxin → H2O + dUDP + Oxidized thioredoxin  (cytosol)
   Genes: slr1164 and slr0591

23. uridylate kinase (dUMP) (URIDK2r), EC 2.7.4.13, 2.7.4.4, 2.7.4.9
   ATP + dUMP ⇌ ADP + dUDP  (cytosol)
   Genes: slr0379

24. orotidine-5'-phosphate decarboxylase (OMPDC), EC 4.1.1.23
   H+ + Orotidine 5'-phosphate → CO2 + UMP  (cytosol)
   Genes: sll0838

25. carbamoyl-phosphate synthase (glutamine-hydrolysing) (CBPS), EC 6.3.5.5
   2 ATP + H2O + Bicarbonate + L-Glutamine → 2 ADP + 2 H+ + Phosphate + L-Glutamate + Carbamoyl phosphate  (cytosol)
   Genes: sll0370 and sll1498

26. aspartate carbamoyltransferase (ASPCT), EC 2.1.3.2
   L-Aspartate + Carbamoyl phosphate → H+ + Phosphate + N-Carbamoyl-L-aspartate  (cytosol)
   Genes: slr1476

27. Cytosine deaminase (CSND), EC 3.5.4.1
   H+ + H2O + Cytosine → Ammonium + Uracil  (cytosol)
   Genes: slr1237

Genes: sll1443, slr1476, sll1635, sll1249, sll1852, slr0600, sll1035, sll0368, sll1018, slr0406, sll1258, slr0379, slr1164, slr0591, slr1418, sll0838, sll0370, sll1498, slr0185, slr1237